One subsystem of I49 (AGStecher/OMM12-Resource), a genome-scale metabolic model of Limosilactobacillus reuteri: 5 reactions and 4 genes.

- H2O + L-Glutamine -> L-Glutamate + NH3 in the cytosol. L-Glutamine amidohydrolase (EC 3.5.1.38, 3.5.1.2), encoded by QQR15451_1.
- H2O + D-Glutamine -> NH3 + D-Glutamate in the cytosol. D-Glutamine amidohydrolase (EC 3.5.1.38, 3.5.1.2), encoded by QQR15451_1.
- ATP + L-Aspartate + tRNA(Asp) <-> PPi + H+ + AMP + L-Aspartyl-tRNA(Asp) in the cytosol. L-Aspartate:tRNA(Asp) ligase (AMP-forming) (EC 6.1.1.23), encoded by QQR14890_1.
- ATP + L-Aspartate + tRNA(Asn) -> PPi + H+ + AMP + Asp-tRNA(Asn) in the cytosol. L-Aspartate:tRNAAsn ligase (AMP-forming) (EC 6.1.1.23), encoded by QQR14890_1.
- 2 H2O + ATP + L-Glutamine + Asp-tRNA(Asn) -> Phosphate + 2 H+ + ADP + L-Glutamate + L-Asparagine + tRNA(Asn) in the cytosol. asparaginyl-tRNA synthase (glutamine-hydrolysing) (EC 6.3.5.6), encoded by QQR14291_1 and QQR14292_1.

Subsystem: L-asparagine biosynthesis III (tRNA-dependent)